Cardiolipin Biosynthesis CL(8:0/8:0/a-13:0/i-14:0) (SMP0288646)

Organism: Homo sapiens
Category: Metabolite Pathway / Metabolic

Description:
Cardiolipin (CL) is an important component of the inner mitochondrial membrane where it constitutes about 20% of the total lipid composition. It is essential for the optimal function of numerous enzymes that are involved in mitochondrial energy metabolism (Wikipedia). Cardiolipin biosynthesis occurs mainly in the mitochondria, but there also exists an alternative synthesis route for CDP-diacylglycerol that takes place in the endoplasmic reticulum. This second route may supplement this pathway. All membrane-localized enzymes are coloured dark green in the image. First, dihydroxyacetone phosphate (or glycerone phosphate) from glycolysis is used by the cytosolic enzyme glycerol-3-phosphate dehydrogenase [NAD(+)] to synthesize sn-glycerol 3-phosphate. Second, the mitochondrial outer membrane enzyme glycerol-3-phosphate acyltransferase esterifies an acyl-group to the sn-1 position of sn-glycerol 3-phosphate to form 1-acyl-sn-glycerol 3-phosphate (lysophosphatidic acid or LPA). Third, the enzyme 1-acyl-sn-glycerol-3-phosphate acyltransferase converts LPA into phosphatidic acid (PA or 1,2-diacyl-sn-glycerol 3-phosphate) by esterifying an acyl-group to the sn-2 position of the glycerol backbone. PA is then transferred to the inner mitochondrial membrane to continue cardiolipin synthesis. Fourth, magnesium-dependent phosphatidate cytidylyltransferase catalyzes the conversion of PA into CDP-diacylglycerol. Fifth, CDP-diacylglycerol--glycerol-3-phosphate 3-phosphatidyltransferase synthesizes phosphatidylglycerophosphate (PGP). Sixth, phosphatidylglycerophosphatase and protein-tyrosine phosphatase dephosphorylates PGP to form phosphatidylglycerol (PG). Last, cardiolipin synthase catalyzes the synthesis of cardiolipin by transferring a phosphatidyl group from a second CDP-diacylglycerol to PG. It requires a divalent metal cation cofactor.

References:
PMID 16678169, PMID 21173190, PMID 22409430, PMID 16460752, PMID 24549054, PMID 7772607, PMID 14702039, PMID 17974005